2-methylcitrate cycle I in an organism or community that the file does not name
Subsystem of GCA_000742135.1 (dienerlab/2026_strain_course), a genome-scale metabolic model of an organism or community that the file does not name. It holds 7 reactions and 4 genes.

1. (2S,3R)-3-hydroxybutane-1,2,3-tricarboxylate pyruvate-lyase (succinate-forming), EC 4.1.3.30
   Methylisocitrate ⇌ Pyruvate + Succinate  (cytosol)
   Genes: KN046818_1_339
   KEGG R00409; MetaNetX MNXR101415

2. methyisocitrate lyase, mitochondrial, EC 4.1.3.30
   2-Methylcitrate ⇌ Pyruvate + Succinate  (cytosol)
   Genes: KN046818_1_339

3. Propanoate:CoA ligase (AMP-forming), EC 6.2.1.17
   ATP + CoA + Propionate → PPi + H+ + AMP + Propionyl-CoA  (cytosol)
   Genes: KN046818_1_262
   KEGG R00925; MetaNetX MNXR106753

4. propanoyl-CoA:oxaloacetate C-propanoyltransferase (thioester-hydrolysing, 1-carboxyethyl-forming), EC 2.3.3.5
   H2O + Oxaloacetate + Propionyl-CoA → H+ + CoA + 2-Methylcitrate  (cytosol)
   KEGG R00931; MetaNetX MNXR101417

5. ATP:propanoate adenylyltransferase, EC 6.2.1.17
   ATP + Propionate → PPi + Propionyladenylate  (cytosol)
   Genes: KN046818_1_262
   KEGG R01354; MetaNetX MNXR106947

6. Propionyladenylate:CoA propionyltransferase, EC 6.2.1.17
   CoA + Propionyladenylate → H+ + AMP + Propionyl-CoA  (cytosol)
   Genes: KN046818_1_262
   KEGG R00926; MetaNetX MNXR106754

7. (2S,3R)-3-Hydroxybutane-1,2,3-tricarboxylate hydro-lyase, EC 4.2.1.99
   Methylisocitrate ⇌ H2O + cis-2-Methylaconitate  (cytosol)
   Genes: KN046818_1_1794 or KN046818_1_581
   KEGG R04425; MetaNetX MNXR101580